Metabolic pathways - Staphylococcus debuckii (part 1 of 6)
KEGG pathway sdb01100
Organism: Staphylococcus debuckii (Prokaryotes > Bacteria > Bacilli > Staphylococcus)
The steps and any description are KEGG's general ones. This genome's genes are matched to them by orthology.
Class: Pathway map

Fatty acid biosynthesis, elongation (module M00083, complete in this genome):
1) Acetyl-[acyl-carrier protein] + Malonyl-[acyl-carrier protein] <=> Acetoacetyl-[acp]. Acetyl-[acyl-carrier protein] + Malonyl-[acyl-carrier protein] <=> Acetoacetyl-[acp] + CO2 + Acyl-carrier protein (R04355, EC 2.3.1.179). Catalysed by 3-oxoacyl-[acyl-carrier-protein] synthase II: fabF (CNQ82_04670).
2) Acetoacetyl-[acp] <=> (3R)-3-Hydroxybutanoyl-[acyl-carrier protein]. (3R)-3-Hydroxybutanoyl-[acyl-carrier protein] + NADP+ <=> Acetoacetyl-[acp] + NADPH + H+ (R04533, EC 1.1.1.100). Catalysed by 3-oxoacyl-[acyl-carrier protein] reductase: fabG (CNQ82_01260), CNQ82_01870, CNQ82_01925, fabG (CNQ82_06135), CNQ82_06435.
3) (3R)-3-Hydroxybutanoyl-[acyl-carrier protein] <=> But-2-enoyl-[acyl-carrier protein]. (3R)-3-Hydroxybutanoyl-[acyl-carrier protein] <=> But-2-enoyl-[acyl-carrier protein] + H2O (R04428, EC 4.2.1.59). Catalysed by 3-hydroxyacyl-[acyl-carrier-protein] dehydratase: fabZ (CNQ82_09925).
4) But-2-enoyl-[acyl-carrier protein] <=> Butyryl-[acp]. Butyryl-[acp] + NAD+ <=> But-2-enoyl-[acyl-carrier protein] + NADH + H+ (R04429, EC 1.3.1.9). Catalysed by enoyl-[acyl-carrier protein] reductase I: fabI (CNQ82_04805). Alternatively: Butyryl-[acp] + NADP+ <=> But-2-enoyl-[acyl-carrier protein] + NADPH + H+ (R04430, EC 1.3.1.10). Catalysed by enoyl-[acyl-carrier protein] reductase I: fabI.
5) Butyryl-[acp] + Malonyl-[acyl-carrier protein] <=> 3-Oxohexanoyl-[acp]. Butyryl-[acp] + Malonyl-[acyl-carrier protein] <=> 3-Oxohexanoyl-[acp] + CO2 + Acyl-carrier protein (R04952, EC 2.3.1.179). Catalysed by 3-oxoacyl-[acyl-carrier-protein] synthase II: fabF.
6) 3-Oxohexanoyl-[acp] <=> (3R)-3-Hydroxyhexanoyl-[acyl-carrier protein]. (3R)-3-Hydroxyhexanoyl-[acyl-carrier protein] + NADP+ <=> 3-Oxohexanoyl-[acp] + NADPH + H+ (R04953, EC 1.1.1.100). Catalysed by 3-oxoacyl-[acyl-carrier protein] reductase: fabG, CNQ82_01870, CNQ82_01925, CNQ82_06435.
7) (3R)-3-Hydroxyhexanoyl-[acyl-carrier protein] <=> trans-Hex-2-enoyl-[acp]. (3R)-3-Hydroxyhexanoyl-[acyl-carrier protein] <=> trans-Hex-2-enoyl-[acp] + H2O (R04954, EC 4.2.1.59). Catalysed by 3-hydroxyacyl-[acyl-carrier-protein] dehydratase: fabZ.
8) trans-Hex-2-enoyl-[acp] <=> Hexanoyl-[acp]. Hexanoyl-[acp] + NAD+ <=> trans-Hex-2-enoyl-[acp] + NADH + H+ (R04955, EC 1.3.1.9). Catalysed by enoyl-[acyl-carrier protein] reductase I: fabI. Alternatively: Hexanoyl-[acp] + NADP+ <=> trans-Hex-2-enoyl-[acp] + NADPH + H+ (R04956, EC 1.3.1.10). Catalysed by enoyl-[acyl-carrier protein] reductase I: fabI.
9) Hexanoyl-[acp] + Malonyl-[acyl-carrier protein] <=> 3-Oxooctanoyl-[acp]. Hexanoyl-[acp] + Malonyl-[acyl-carrier protein] <=> 3-Oxooctanoyl-[acp] + CO2 + Acyl-carrier protein (R04957, EC 2.3.1.179). Catalysed by 3-oxoacyl-[acyl-carrier-protein] synthase II: fabF.
10) 3-Oxooctanoyl-[acp] <=> (3R)-3-Hydroxyoctanoyl-[acyl-carrier protein]. (3R)-3-Hydroxyoctanoyl-[acyl-carrier protein] + NADP+ <=> 3-Oxooctanoyl-[acp] + NADPH + H+ (R04536, EC 1.1.1.100). Catalysed by 3-oxoacyl-[acyl-carrier protein] reductase: fabG, CNQ82_01870, CNQ82_01925, CNQ82_06435.
11) (3R)-3-Hydroxyoctanoyl-[acyl-carrier protein] <=> trans-Oct-2-enoyl-[acp]. (3R)-3-Hydroxyoctanoyl-[acyl-carrier protein] <=> trans-Oct-2-enoyl-[acp] + H2O (R04537, EC 4.2.1.59). Catalysed by 3-hydroxyacyl-[acyl-carrier-protein] dehydratase: fabZ.
12) trans-Oct-2-enoyl-[acp] <=> Octanoyl-[acp]. Octanoyl-[acp] + NAD+ <=> trans-Oct-2-enoyl-[acp] + NADH + H+ (R04958, EC 1.3.1.9). Catalysed by enoyl-[acyl-carrier protein] reductase I: fabI. Alternatively: Octanoyl-[acp] + NADP+ <=> trans-Oct-2-enoyl-[acp] + NADPH + H+ (R04959, EC 1.3.1.10). Catalysed by enoyl-[acyl-carrier protein] reductase I: fabI.
13) Octanoyl-[acp] + Malonyl-[acyl-carrier protein] <=> 3-Oxodecanoyl-[acp]. Octanoyl-[acp] + Malonyl-[acyl-carrier protein] <=> 3-Oxodecanoyl-[acp] + CO2 + Acyl-carrier protein (R04960, EC 2.3.1.179). Catalysed by 3-oxoacyl-[acyl-carrier-protein] synthase II: fabF.
14) 3-Oxodecanoyl-[acp] <=> (3R)-3-Hydroxydecanoyl-[acyl-carrier protein]. (3R)-3-Hydroxydecanoyl-[acyl-carrier protein] + NADP+ <=> 3-Oxodecanoyl-[acp] + NADPH (R04534, EC 1.1.1.100). Catalysed by 3-oxoacyl-[acyl-carrier protein] reductase: fabG, CNQ82_01870, CNQ82_01925, CNQ82_06435.
15) (3R)-3-Hydroxydecanoyl-[acyl-carrier protein] <=> trans-Dec-2-enoyl-[acp]. (3R)-3-Hydroxydecanoyl-[acyl-carrier protein] <=> trans-Dec-2-enoyl-[acp] + H2O (R04535, EC 4.2.1.59). Catalysed by 3-hydroxyacyl-[acyl-carrier-protein] dehydratase: fabZ.
16) trans-Dec-2-enoyl-[acp] <=> Decanoyl-[acp]. Decanoyl-[acp] + NAD+ <=> trans-Dec-2-enoyl-[acp] + NADH + H+ (R04961, EC 1.3.1.9). Catalysed by enoyl-[acyl-carrier protein] reductase I: fabI. Alternatively: Decanoyl-[acp] + NADP+ <=> trans-Dec-2-enoyl-[acp] + NADPH + H+ (R04962, EC 1.3.1.10). Catalysed by enoyl-[acyl-carrier protein] reductase I: fabI.
17) Decanoyl-[acp] + Malonyl-[acyl-carrier protein] <=> 3-Oxododecanoyl-[acp]. Decanoyl-[acp] + Malonyl-[acyl-carrier protein] <=> 3-Oxododecanoyl-[acp] + CO2 + Acyl-carrier protein (R04963, EC 2.3.1.179). Catalysed by 3-oxoacyl-[acyl-carrier-protein] synthase II: fabF.
18) 3-Oxododecanoyl-[acp] <=> (3R)-3-Hydroxydodecanoyl-[acyl-carrier protein]. (3R)-3-Hydroxydodecanoyl-[acyl-carrier protein] + NADP+ <=> 3-Oxododecanoyl-[acp] + NADPH + H+ (R04964, EC 1.1.1.100). Catalysed by 3-oxoacyl-[acyl-carrier protein] reductase: fabG, CNQ82_01870, CNQ82_01925, CNQ82_06435.
19) (3R)-3-Hydroxydodecanoyl-[acyl-carrier protein] <=> trans-Dodec-2-enoyl-[acp]. (3R)-3-Hydroxydodecanoyl-[acyl-carrier protein] <=> trans-Dodec-2-enoyl-[acp] + H2O (R04965, EC 4.2.1.59). Catalysed by 3-hydroxyacyl-[acyl-carrier-protein] dehydratase: fabZ.
20) trans-Dodec-2-enoyl-[acp] <=> Dodecanoyl-[acyl-carrier protein]. Dodecanoyl-[acyl-carrier protein] + NAD+ <=> trans-Dodec-2-enoyl-[acp] + NADH + H+ (R04724, EC 1.3.1.9). Catalysed by enoyl-[acyl-carrier protein] reductase I: fabI. Alternatively: Dodecanoyl-[acyl-carrier protein] + NADP+ <=> trans-Dodec-2-enoyl-[acp] + NADPH + H+ (R04725, EC 1.3.1.10). Catalysed by enoyl-[acyl-carrier protein] reductase I: fabI.
21) Dodecanoyl-[acyl-carrier protein] + Malonyl-[acyl-carrier protein] <=> 3-Oxotetradecanoyl-[acp]. Dodecanoyl-[acyl-carrier protein] + Malonyl-[acyl-carrier protein] <=> 3-Oxotetradecanoyl-[acp] + CO2 + Acyl-carrier protein (R04726, EC 2.3.1.179). Catalysed by 3-oxoacyl-[acyl-carrier-protein] synthase II: fabF.
22) 3-Oxotetradecanoyl-[acp] <=> (3R)-3-Hydroxytetradecanoyl-[acyl-carrier protein]. (3R)-3-Hydroxytetradecanoyl-[acyl-carrier protein] + NADP+ <=> 3-Oxotetradecanoyl-[acp] + NADPH + H+ (R04566, EC 1.1.1.100). Catalysed by 3-oxoacyl-[acyl-carrier protein] reductase: fabG, CNQ82_01870, CNQ82_01925, CNQ82_06435.
23) (3R)-3-Hydroxytetradecanoyl-[acyl-carrier protein] <=> trans-Tetradec-2-enoyl-[acp]. (3R)-3-Hydroxytetradecanoyl-[acyl-carrier protein] <=> trans-Tetradec-2-enoyl-[acp] + H2O (R04568, EC 4.2.1.59). Catalysed by 3-hydroxyacyl-[acyl-carrier-protein] dehydratase: fabZ.
24) trans-Tetradec-2-enoyl-[acp] <=> Tetradecanoyl-[acp]. Tetradecanoyl-[acp] + NAD+ <=> trans-Tetradec-2-enoyl-[acp] + NADH + H+ (R04966, EC 1.3.1.9). Catalysed by enoyl-[acyl-carrier protein] reductase I: fabI. Alternatively: Tetradecanoyl-[acp] + NADP+ <=> trans-Tetradec-2-enoyl-[acp] + NADPH + H+ (R04967, EC 1.3.1.10). Catalysed by enoyl-[acyl-carrier protein] reductase I: fabI.
25) Tetradecanoyl-[acp] + Malonyl-[acyl-carrier protein] <=> 3-Oxohexadecanoyl-[acp]. Tetradecanoyl-[acp] + Malonyl-[acyl-carrier protein] <=> 3-Oxohexadecanoyl-[acp] + CO2 + Acyl-carrier protein (R04968, EC 2.3.1.179). Catalysed by 3-oxoacyl-[acyl-carrier-protein] synthase II: fabF.
26) 3-Oxohexadecanoyl-[acp] <=> (3R)-3-Hydroxypalmitoyl-[acyl-carrier protein]. (3R)-3-Hydroxypalmitoyl-[acyl-carrier protein] + NADP+ <=> 3-Oxohexadecanoyl-[acp] + NADPH + H+ (R04543, EC 1.1.1.100). Catalysed by 3-oxoacyl-[acyl-carrier protein] reductase: fabG, CNQ82_01870, CNQ82_01925, CNQ82_06435.
27) (3R)-3-Hydroxypalmitoyl-[acyl-carrier protein] <=> trans-Hexadec-2-enoyl-[acp]. (3R)-3-Hydroxypalmitoyl-[acyl-carrier protein] <=> trans-Hexadec-2-enoyl-[acp] + H2O (R04544, EC 4.2.1.59). Catalysed by 3-hydroxyacyl-[acyl-carrier-protein] dehydratase: fabZ.
28) trans-Hexadec-2-enoyl-[acp] <=> Hexadecanoyl-[acp]. Hexadecanoyl-[acp] + NAD+ <=> trans-Hexadec-2-enoyl-[acp] + NADH + H+ (R04969, EC 1.3.1.9). Catalysed by enoyl-[acyl-carrier protein] reductase I: fabI. Alternatively: Hexadecanoyl-[acp] + NADP+ <=> trans-Hexadec-2-enoyl-[acp] + NADPH + H+ (R04970, EC 1.3.1.10). Catalysed by enoyl-[acyl-carrier protein] reductase I: fabI.

Citrate cycle (TCA cycle, Krebs cycle) (module M00009, complete in this genome):
1) Acetyl-CoA + Oxaloacetate <=> Citrate. Citrate + CoA <=> Acetyl-CoA + H2O + Oxaloacetate (R00351, EC 2.3.3.1, 2.3.3.5). Catalysed by citrate synthase: CNQ82_08305.
2) Citrate <=> Isocitrate. Citrate <=> cis-Aconitate + H2O (R01325, EC 4.2.1.3). Catalysed by aconitate hydratase: acnA (CNQ82_06790). Then: Isocitrate <=> cis-Aconitate + H2O (R01900, EC 4.2.1.3). Catalysed by aconitate hydratase: acnA. Alternatively: Citrate <=> Isocitrate (R01324, EC 4.2.1.3). Catalysed by aconitate hydratase: acnA.
3) Isocitrate <=> 2-Oxoglutarate. Isocitrate + NADP+ <=> Oxalosuccinate + NADPH + H+ (R01899, EC 1.1.1.42). Catalysed by isocitrate dehydrogenase: CNQ82_08300. Then: Oxalosuccinate <=> 2-Oxoglutarate + CO2 (R00268, EC 1.1.1.42). Catalysed by isocitrate dehydrogenase: CNQ82_08300. Alternatively: Isocitrate + NADP+ <=> 2-Oxoglutarate + CO2 + NADPH + H+ (R00267, EC 1.1.1.42). Catalysed by isocitrate dehydrogenase: CNQ82_08300.
4) 2-Oxoglutarate + Enzyme N6-(lipoyl)lysine => [Dihydrolipoyllysine-residue succinyltransferase] S-succinyldihydrolipoyllysine. 2-Oxoglutarate + Thiamin diphosphate <=> 3-Carboxy-1-hydroxypropyl-ThPP + CO2 (R00621, EC 1.2.4.2). Catalysed by 2-oxoglutarate dehydrogenase E1 component: CNQ82_07120. Then: 3-Carboxy-1-hydroxypropyl-ThPP + Enzyme N6-(lipoyl)lysine <=> [Dihydrolipoyllysine-residue succinyltransferase] S-succinyldihydrolipoyllysine + Thiamin diphosphate (R03316, EC 1.2.4.2). Catalysed by 2-oxoglutarate dehydrogenase E1 component: CNQ82_07120. Alternatively: 2-Oxoglutarate + Enzyme N6-(lipoyl)lysine <=> [Dihydrolipoyllysine-residue succinyltransferase] S-succinyldihydrolipoyllysine + CO2 (R01700, EC 1.2.4.2). Catalysed by 2-oxoglutarate dehydrogenase E1 component: CNQ82_07120.
5) [Dihydrolipoyllysine-residue succinyltransferase] S-succinyldihydrolipoyllysine => Succinyl-CoA + Enzyme N6-(dihydrolipoyl)lysine. Succinyl-CoA + Enzyme N6-(dihydrolipoyl)lysine <=> CoA + [Dihydrolipoyllysine-residue succinyltransferase] S-succinyldihydrolipoyllysine (R02570, EC 2.3.1.61). Catalysed by 2-oxoglutarate dehydrogenase E2 component (dihydrolipoamide succinyltransferase): sucB (CNQ82_07115).
6) Enzyme N6-(dihydrolipoyl)lysine <=> Enzyme N6-(lipoyl)lysine. Enzyme N6-(dihydrolipoyl)lysine + NAD+ <=> Enzyme N6-(lipoyl)lysine + NADH + H+ (R07618, EC 1.8.1.4). Catalysed by dihydrolipoyl dehydrogenase: lpdA (CNQ82_02185), lpdA (CNQ82_05335), lpdA (CNQ82_07535).
Alternative to steps 4-5: 2-Oxoglutarate <=> Succinyl-CoA. 2 Reduced ferredoxin + Succinyl-CoA + CO2 + 2 H+ <=> 2 Oxidized ferredoxin + 2-Oxoglutarate + CoA (R01197, EC 1.2.7.11, 1.2.7.3). Catalysed by 2-oxoglutarate/2-oxoacid ferredoxin oxidoreductase subunit alpha: CNQ82_06520; 2-oxoglutarate/2-oxoacid ferredoxin oxidoreductase subunit beta: CNQ82_06525.
7) Succinyl-CoA <=> Succinate. ATP + Succinate + CoA <=> ADP + Orthophosphate + Succinyl-CoA (R00405, EC 6.2.1.5). Catalysed by succinyl-CoA synthetase alpha subunit: sucD (CNQ82_06265); succinyl-CoA synthetase beta subunit: CNQ82_06260.
8) Succinate <=> Fumarate. Quinone + Succinate <=> Hydroquinone + Fumarate (R02164, EC 1.3.5.1). Catalysed by succinate dehydrogenase flavoprotein subunit: sdhA (CNQ82_05565); succinate dehydrogenase iron-sulfur subunit: sdhB (CNQ82_05570); succinate dehydrogenase cytochrome b subunit: CNQ82_05560.
9) Fumarate <=> (S)-Malate. (S)-Malate <=> Fumarate + H2O (R01082, EC 4.2.1.2). Catalysed by fumarate hydratase, class II: fumC (CNQ82_08960).
10) (S)-Malate <=> Oxaloacetate. (S)-Malate + NAD+ <=> Oxaloacetate + NADH + H+ (R00342, EC 1.1.1.37). Catalysed by malate dehydrogenase: mdh (CNQ82_12340). Alternatively: (S)-Malate + Quinone <=> Oxaloacetate + Hydroquinone (R00361, EC 1.1.5.4). Catalysed by malate dehydrogenase (quinone): mqo (CNQ82_11315).

Pentose phosphate pathway (Pentose phosphate cycle) (module M00004, complete in this genome):
1) beta-D-Glucose 6-phosphate <=> D-Glucono-1,5-lactone 6-phosphate. beta-D-Glucose 6-phosphate + NADP+ <=> D-Glucono-1,5-lactone 6-phosphate + NADPH + H+ (R02736, EC 1.1.1.363, 1.1.1.49). Catalysed by glucose-6-phosphate 1-dehydrogenase: CNQ82_07490. Alternatively: beta-D-Glucose 6-phosphate + NAD+ <=> D-Glucono-1,5-lactone 6-phosphate + NADH + H+ (R10907, EC 1.1.1.363). Catalysed by glucose-6-phosphate 1-dehydrogenase: CNQ82_07490.
2) D-Glucono-1,5-lactone 6-phosphate <=> 6-Phospho-D-gluconate. D-Glucono-1,5-lactone 6-phosphate + H2O <=> 6-Phospho-D-gluconate (R02035, EC 3.1.1.31). Catalysed by 6-phosphogluconolactonase: CNQ82_09445.
3) 6-Phospho-D-gluconate <=> D-Ribulose 5-phosphate. 6-Phospho-D-gluconate + NADP+ <=> D-Ribulose 5-phosphate + CO2 + NADPH + H+ (R01528, EC 1.1.1.44). Catalysed by 6-phosphogluconate dehydrogenase: gndA (CNQ82_07500). Alternatively: 6-Phospho-D-gluconate + NAD+ <=> D-Ribulose 5-phosphate + CO2 + NADH + H+ (R10221, EC 1.1.1.343). Catalysed by 6-phosphogluconate dehydrogenase: gndA.
4) D-Ribulose 5-phosphate <=> D-Xylulose 5-phosphate (R01529, EC 5.1.3.1). Catalysed by ribulose-phosphate 3-epimerase: CNQ82_06075.
5) From the product of step 3: D-Ribulose 5-phosphate <=> D-Ribose 5-phosphate. D-Ribose 5-phosphate <=> D-Ribulose 5-phosphate (R01056, EC 5.3.1.6). Catalysed by ribose 5-phosphate isomerase A: CNQ82_11165.
6) D-Ribose 5-phosphate + D-Xylulose 5-phosphate <=> Sedoheptulose 7-phosphate + D-Glyceraldehyde 3-phosphate. Sedoheptulose 7-phosphate + D-Glyceraldehyde 3-phosphate <=> D-Ribose 5-phosphate + D-Xylulose 5-phosphate (R01641, EC 2.2.1.1). Catalysed by transketolase: tkt (CNQ82_06755).
7) Sedoheptulose 7-phosphate + D-Glyceraldehyde 3-phosphate <=> D-Erythrose 4-phosphate + D-Fructose 6-phosphate (R08575, EC 2.2.1.2). Catalysed by transaldolase: CNQ82_08695.
8) D-Erythrose 4-phosphate + D-Xylulose 5-phosphate <=> D-Fructose 6-phosphate + D-Glyceraldehyde 3-phosphate. D-Fructose 6-phosphate + D-Glyceraldehyde 3-phosphate <=> D-Erythrose 4-phosphate + D-Xylulose 5-phosphate (R01067, EC 2.2.1.1). Catalysed by transketolase: tkt.
9) D-Fructose 6-phosphate <=> alpha-D-Glucose 6-phosphate. alpha-D-Glucose 6-phosphate <=> D-Fructose 6-phosphate (R13199, EC 5.3.1.9). Catalysed by glucose-6-phosphate isomerase: CNQ82_04595.
10) alpha-D-Glucose 6-phosphate <=> beta-D-Glucose 6-phosphate (R02739, EC 5.3.1.9). Catalysed by glucose-6-phosphate isomerase: CNQ82_04595.

Valine/isoleucine biosynthesis, pyruvate => valine / 2-oxobutanoate => isoleucine (module M00019, complete in this genome):
1) Pyruvate <=> (S)-2-Acetolactate. (S)-2-Acetolactate + CO2 <=> 2 Pyruvate (R00226, EC 2.2.1.6). Catalysed by acetolactate synthase I/II/III large subunit: ilvB (CNQ82_09695); acetolactate synthase I/III small subunit: ilvN (CNQ82_09700).
2) (S)-2-Acetolactate <=> 3-Hydroxy-3-methyl-2-oxobutanoic acid (R05071, EC 1.1.1.86). Catalysed by ketol-acid reductoisomerase: ilvC (CNQ82_09705).
3) 3-Hydroxy-3-methyl-2-oxobutanoic acid => (R)-2,3-Dihydroxy-3-methylbutanoate. (R)-2,3-Dihydroxy-3-methylbutanoate + NADP+ <=> 3-Hydroxy-3-methyl-2-oxobutanoic acid + NADPH + H+ (R04440, EC 1.1.1.86). Catalysed by ketol-acid reductoisomerase: ilvC.
Alternative to steps 2-3: (S)-2-Acetolactate => (R)-2,3-Dihydroxy-3-methylbutanoate. (R)-2,3-Dihydroxy-3-methylbutanoate + NADP+ <=> (S)-2-Acetolactate + NADPH + H+ (R04439, EC 1.1.1.86). Catalysed by ketol-acid reductoisomerase: ilvC.
4) (R)-2,3-Dihydroxy-3-methylbutanoate <=> 3-Methyl-2-oxobutanoic acid. (R)-2,3-Dihydroxy-3-methylbutanoate <=> 3-Methyl-2-oxobutanoic acid + H2O (R04441, EC 4.2.1.9). Catalysed by dihydroxy-acid dehydratase: ilvD (CNQ82_09690).
5) 3-Methyl-2-oxobutanoic acid <=> L-Valine. L-Valine + 2-Oxoglutarate <=> 3-Methyl-2-oxobutanoic acid + L-Glutamate (R01214, EC 2.6.1.42). Catalysed by branched-chain amino acid aminotransferase: CNQ82_12905.
6) New starting compound: 2-Oxobutanoate <=> (S)-2-Aceto-2-hydroxybutanoate. Pyruvate + 2-Oxobutanoate <=> (S)-2-Aceto-2-hydroxybutanoate + CO2 (R08648, EC 2.2.1.6). Catalysed by acetolactate synthase I/II/III large subunit: ilvB; acetolactate synthase I/III small subunit: ilvN.
7) (S)-2-Aceto-2-hydroxybutanoate <=> (R)-3-Hydroxy-3-methyl-2-oxopentanoate (R05069, EC 1.1.1.86). Catalysed by ketol-acid reductoisomerase: ilvC.
8) (R)-3-Hydroxy-3-methyl-2-oxopentanoate => (R)-2,3-Dihydroxy-3-methylpentanoate. (R)-2,3-Dihydroxy-3-methylpentanoate + NADP+ <=> (R)-3-Hydroxy-3-methyl-2-oxopentanoate + NADPH + H+ (R05068, EC 1.1.1.86). Catalysed by ketol-acid reductoisomerase: ilvC.
9) (R)-2,3-Dihydroxy-3-methylpentanoate <=> (S)-3-Methyl-2-oxopentanoic acid. (R)-2,3-Dihydroxy-3-methylpentanoate <=> (S)-3-Methyl-2-oxopentanoic acid + H2O (R05070, EC 4.2.1.9). Catalysed by dihydroxy-acid dehydratase: ilvD.
10) (S)-3-Methyl-2-oxopentanoic acid <=> L-Isoleucine. L-Isoleucine + 2-Oxoglutarate <=> (S)-3-Methyl-2-oxopentanoic acid + L-Glutamate (R02199, EC 2.6.1.42). Catalysed by branched-chain amino acid aminotransferase: CNQ82_12905.

De novo purine biosynthesis, PRPP + glutamine => IMP (module M00048, complete in this genome):
1) 5-Phospho-alpha-D-ribose 1-diphosphate + L-Glutamine <=> 5-Phosphoribosylamine. 5-Phosphoribosylamine + Diphosphate + L-Glutamate <=> L-Glutamine + 5-Phospho-alpha-D-ribose 1-diphosphate + H2O (R01072, EC 2.4.2.14). Catalysed by amidophosphoribosyltransferase: CNQ82_05190.
2) 5-Phosphoribosylamine <=> 5'-Phosphoribosylglycinamide. ATP + 5-Phosphoribosylamine + Glycine <=> ADP + Orthophosphate + 5'-Phosphoribosylglycinamide (R04144, EC 6.3.4.13). Catalysed by phosphoribosylamine---glycine ligase: CNQ82_05210.
3) 5'-Phosphoribosylglycinamide <=> 5'-Phosphoribosyl-N-formylglycinamide. 10-Formyltetrahydrofolate + 5'-Phosphoribosylglycinamide <=> Tetrahydrofolate + 5'-Phosphoribosyl-N-formylglycinamide (R04325, EC 2.1.2.2). Catalysed by phosphoribosylglycinamide formyltransferase 1: purN (CNQ82_05200).
4) 5'-Phosphoribosyl-N-formylglycinamide <=> 2-(Formamido)-N1-(5'-phosphoribosyl)acetamidine. ATP + 5'-Phosphoribosyl-N-formylglycinamide + L-Glutamine + H2O <=> ADP + Orthophosphate + 2-(Formamido)-N1-(5'-phosphoribosyl)acetamidine + L-Glutamate (R04463, EC 6.3.5.3). Catalysed by phosphoribosylformylglycinamidine synthase subunit PurS: purS (CNQ82_05175); phosphoribosylformylglycinamidine synthase subunit PurQ / glutaminase: purQ (CNQ82_05180); phosphoribosylformylglycinamidine synthase subunit PurL: purL (CNQ82_05185).
5) 2-(Formamido)-N1-(5'-phosphoribosyl)acetamidine <=> Aminoimidazole ribotide. ATP + 2-(Formamido)-N1-(5'-phosphoribosyl)acetamidine <=> ADP + Orthophosphate + Aminoimidazole ribotide (R04208, EC 6.3.3.1). Catalysed by phosphoribosylformylglycinamidine cyclo-ligase: CNQ82_05195.
6) Aminoimidazole ribotide <=> 5-Carboxyamino-1-(5-phospho-D-ribosyl)imidazole. ATP + Aminoimidazole ribotide + HCO3- <=> ADP + Orthophosphate + 5-Carboxyamino-1-(5-phospho-D-ribosyl)imidazole (R07404, EC 6.3.4.18). Catalysed by 5-(carboxyamino)imidazole ribonucleotide synthase: purK (CNQ82_05165).
7) 5-Carboxyamino-1-(5-phospho-D-ribosyl)imidazole <=> 1-(5-Phospho-D-ribosyl)-5-amino-4-imidazolecarboxylate (R07405, EC 5.4.99.18). Catalysed by 5-(carboxyamino)imidazole ribonucleotide mutase: purE (CNQ82_05160).
8) 1-(5-Phospho-D-ribosyl)-5-amino-4-imidazolecarboxylate <=> 1-(5'-Phosphoribosyl)-5-amino-4-(N-succinocarboxamide)-imidazole. ATP + 1-(5-Phospho-D-ribosyl)-5-amino-4-imidazolecarboxylate + L-Aspartate <=> ADP + Orthophosphate + 1-(5'-Phosphoribosyl)-5-amino-4-(N-succinocarboxamide)-imidazole (R04591, EC 6.3.2.6). Catalysed by phosphoribosylaminoimidazole-succinocarboxamide synthase: CNQ82_05170.
9) 1-(5'-Phosphoribosyl)-5-amino-4-(N-succinocarboxamide)-imidazole <=> 1-(5'-Phosphoribosyl)-5-amino-4-imidazolecarboxamide. 1-(5'-Phosphoribosyl)-5-amino-4-(N-succinocarboxamide)-imidazole <=> Fumarate + 1-(5'-Phosphoribosyl)-5-amino-4-imidazolecarboxamide (R04559, EC 4.3.2.2). Catalysed by adenylosuccinate lyase: purB (CNQ82_09380).
10) 1-(5'-Phosphoribosyl)-5-amino-4-imidazolecarboxamide <=> 1-(5'-Phosphoribosyl)-5-formamido-4-imidazolecarboxamide. 10-Formyltetrahydrofolate + 1-(5'-Phosphoribosyl)-5-amino-4-imidazolecarboxamide <=> Tetrahydrofolate + 1-(5'-Phosphoribosyl)-5-formamido-4-imidazolecarboxamide (R04560, EC 2.1.2.3). Catalysed by phosphoribosylaminoimidazolecarboxamide formyltransferase / IMP cyclohydrolase: purH (CNQ82_05205).
11) 1-(5'-Phosphoribosyl)-5-formamido-4-imidazolecarboxamide <=> IMP. IMP + H2O <=> 1-(5'-Phosphoribosyl)-5-formamido-4-imidazolecarboxamide (R01127, EC 3.5.4.10). Catalysed by phosphoribosylaminoimidazolecarboxamide formyltransferase / IMP cyclohydrolase: purH.

Glycolysis (Embden-Meyerhof pathway), glucose => pyruvate (module M00001, complete in this genome):
1) alpha-D-Glucose <=> alpha-D-Glucose 6-phosphate. ATP + alpha-D-Glucose <=> ADP + alpha-D-Glucose 6-phosphate (R01786, EC 2.7.1.2). Catalysed by glucokinase: CNQ82_07685.
2) alpha-D-Glucose 6-phosphate <=> D-Fructose 6-phosphate. Reaction R13199 (CNQ82_04595), as in step 9 of module M00004.
3) D-Fructose 6-phosphate <=> D-Fructose 1,6-bisphosphate. ATP + D-Fructose 6-phosphate <=> ADP + D-Fructose 1,6-bisphosphate (R00756, EC 2.7.1.11). Catalysed by 6-phosphofructokinase 1: pfkA (CNQ82_08325).
4) D-Fructose 1,6-bisphosphate <=> Glycerone phosphate + D-Glyceraldehyde 3-phosphate (R01068, EC 4.1.2.13). Catalysed by fructose-bisphosphate aldolase, class I: CNQ82_02815; fructose-bisphosphate aldolase, class II: CNQ82_10060.
5) Glycerone phosphate <=> D-Glyceraldehyde 3-phosphate. D-Glyceraldehyde 3-phosphate <=> Glycerone phosphate (R01015, EC 5.3.1.1). Catalysed by triosephosphate isomerase (TIM): CNQ82_03825.
6) D-Glyceraldehyde 3-phosphate <=> 3-Phospho-D-glyceroyl phosphate. D-Glyceraldehyde 3-phosphate + Orthophosphate + NAD+ <=> 3-Phospho-D-glyceroyl phosphate + NADH + H+ (R01061, EC 1.2.1.12, 1.2.1.59). Catalysed by glyceraldehyde 3-phosphate dehydrogenase (phosphorylating): gap (CNQ82_03815); glyceraldehyde-3-phosphate dehydrogenase (NAD(P)+) (phosphorylating): CNQ82_08270. Alternatively: D-Glyceraldehyde 3-phosphate + Orthophosphate + NADP+ <=> 3-Phospho-D-glyceroyl phosphate + NADPH + H+ (R01063, EC 1.2.1.59). Catalysed by glyceraldehyde-3-phosphate dehydrogenase (NAD(P)+) (phosphorylating): CNQ82_08270.
7) 3-Phospho-D-glyceroyl phosphate <=> 3-Phospho-D-glycerate. ATP + 3-Phospho-D-glycerate <=> ADP + 3-Phospho-D-glyceroyl phosphate (R01512, EC 2.7.2.3). Catalysed by phosphoglycerate kinase: CNQ82_03820.
8) 3-Phospho-D-glycerate <=> 2-Phospho-D-glycerate. 2-Phospho-D-glycerate <=> 3-Phospho-D-glycerate (R01518, EC 5.4.2.11, 5.4.2.12). Catalysed by 2,3-bisphosphoglycerate-dependent phosphoglycerate mutase: CNQ82_00865, CNQ82_11545; 2,3-bisphosphoglycerate-independent phosphoglycerate mutase: CNQ82_03830.
9) 2-Phospho-D-glycerate <=> Phosphoenolpyruvate. 2-Phospho-D-glycerate <=> Phosphoenolpyruvate + H2O (R00658, EC 4.2.1.11). Catalysed by enolase 1/2/3: CNQ82_03835.
10) Phosphoenolpyruvate <=> Pyruvate. ATP + Pyruvate <=> ADP + Phosphoenolpyruvate (R00200, EC 2.7.1.40). Catalysed by pyruvate kinase: pyk (CNQ82_08320).

Riboflavin biosynthesis, plants and bacteria, GTP => riboflavin/FMN/FAD (module M00125, complete in this genome):
1) GTP <=> 2,5-Diamino-6-(5-phospho-D-ribosylamino)pyrimidin-4(3H)-one. GTP + 4 H2O <=> Formate + 2,5-Diamino-6-(5-phospho-D-ribosylamino)pyrimidin-4(3H)-one + 2 Orthophosphate (R00425, EC 3.5.4.25). Catalysed by 3,4-dihydroxy 2-butanone 4-phosphate synthase / GTP cyclohydrolase II: ribA (CNQ82_08650).
2) 2,5-Diamino-6-(5-phospho-D-ribosylamino)pyrimidin-4(3H)-one <=> 5-Amino-6-(5'-phosphoribosylamino)uracil. 2,5-Diamino-6-(5-phospho-D-ribosylamino)pyrimidin-4(3H)-one + H2O <=> 5-Amino-6-(5'-phosphoribosylamino)uracil + Ammonia (R03459, EC 3.5.4.26). Catalysed by diaminohydroxyphosphoribosylaminopyrimidine deaminase / 5-amino-6-(5-phosphoribosylamino)uracil reductase: ribD (CNQ82_08660).
3) 5-Amino-6-(5'-phosphoribosylamino)uracil <=> 5-Amino-6-(5'-phospho-D-ribitylamino)uracil. 5-Amino-6-(5'-phospho-D-ribitylamino)uracil + NADP+ <=> 5-Amino-6-(5'-phosphoribosylamino)uracil + NADPH + H+ (R03458, EC 1.1.1.193). Catalysed by diaminohydroxyphosphoribosylaminopyrimidine deaminase / 5-amino-6-(5-phosphoribosylamino)uracil reductase: ribD.
4) 5-Amino-6-(5'-phospho-D-ribitylamino)uracil <=> 5-Amino-6-(1-D-ribitylamino)uracil. 5-Amino-6-(5'-phospho-D-ribitylamino)uracil + H2O <=> 5-Amino-6-(1-D-ribitylamino)uracil + Orthophosphate (R07280, EC 3.1.3.104). Catalysed by 5-amino-6-(5-phospho-D-ribitylamino)uracil phosphatase: CNQ82_04640.
5) New starting compound: D-Ribulose 5-phosphate <=> L-3,4-Dihydroxybutan-2-one 4-phosphate. D-Ribulose 5-phosphate <=> L-3,4-Dihydroxybutan-2-one 4-phosphate + Formate (R07281, EC 4.1.99.12). Catalysed by 3,4-dihydroxy 2-butanone 4-phosphate synthase / GTP cyclohydrolase II: ribA.
6) 5-Amino-6-(1-D-ribitylamino)uracil + L-3,4-Dihydroxybutan-2-one 4-phosphate <=> 6,7-Dimethyl-8-(D-ribityl)lumazine. 5-Amino-6-(1-D-ribitylamino)uracil + L-3,4-Dihydroxybutan-2-one 4-phosphate <=> 6,7-Dimethyl-8-(D-ribityl)lumazine + 2 H2O + Orthophosphate (R04457, EC 2.5.1.78). Catalysed by 6,7-dimethyl-8-ribityllumazine synthase: CNQ82_08645.
7) 6,7-Dimethyl-8-(D-ribityl)lumazine <=> Riboflavin. 2 6,7-Dimethyl-8-(D-ribityl)lumazine <=> Riboflavin + 5-Amino-6-(1-D-ribitylamino)uracil (R00066, EC 2.5.1.9). Catalysed by riboflavin synthase: CNQ82_08655.
8) Riboflavin <=> FMN. ATP + Riboflavin <=> ADP + FMN (R00549, EC 2.7.1.26). Catalysed by riboflavin kinase / FMN adenylyltransferase: CNQ82_06395.
9) FMN <=> FAD. ATP + FMN <=> Diphosphate + FAD (R00161, EC 2.7.7.2). Catalysed by riboflavin kinase / FMN adenylyltransferase: CNQ82_06395.

Gluconeogenesis, oxaloacetate => fructose-6P (module M00003, complete in this genome):
1) Oxaloacetate <=> Phosphoenolpyruvate. ATP + Oxaloacetate <=> ADP + Phosphoenolpyruvate + CO2 (R00341, EC 4.1.1.49). Catalysed by phosphoenolpyruvate carboxykinase (ATP): pckA (CNQ82_08735).
2) Phosphoenolpyruvate <=> 2-Phospho-D-glycerate. Reaction R00658 (CNQ82_03835), as in step 9 of module M00001.
3) 2-Phospho-D-glycerate <=> 3-Phospho-D-glycerate. Reaction R01518 (CNQ82_00865, CNQ82_11545, CNQ82_03830), as in step 8 of module M00001.
4) 3-Phospho-D-glycerate <=> 3-Phospho-D-glyceroyl phosphate. Reaction R01512 (CNQ82_03820), as in step 7 of module M00001.
5) 3-Phospho-D-glyceroyl phosphate <=> D-Glyceraldehyde 3-phosphate. Reaction R01061 (gap, CNQ82_08270), as in step 6 of module M00001. Alternatively: Reaction R01063 (CNQ82_08270), as in step 6 of module M00001.
6) D-Glyceraldehyde 3-phosphate <=> Glycerone phosphate. Reaction R01015 (CNQ82_03825), as in step 5 of module M00001.
7) Glycerone phosphate + D-Glyceraldehyde 3-phosphate <=> D-Fructose 1,6-bisphosphate. Reaction R01068 (CNQ82_02815, CNQ82_10060), as in step 4 of module M00001.
8) D-Fructose 1,6-bisphosphate <=> D-Fructose 6-phosphate. D-Fructose 1,6-bisphosphate + H2O <=> D-Fructose 6-phosphate + Orthophosphate (R00762, EC 3.1.3.11). Catalysed by fructose-1,6-bisphosphatase III: CNQ82_11800.

Menaquinone biosynthesis, chorismate (+ polyprenyl-PP) => menaquinol (module M00116, complete in this genome):
1) Chorismate <=> Isochorismate (R01717, EC 5.4.4.2). Catalysed by menaquinone-specific isochorismate synthase: CNQ82_04990.
2) Isochorismate <=> 2-Succinyl-5-enolpyruvyl-6-hydroxy-3-cyclohexene-1-carboxylate. Isochorismate + 2-Oxoglutarate <=> 2-Succinyl-5-enolpyruvyl-6-hydroxy-3-cyclohexene-1-carboxylate + CO2 (R08165, EC 2.2.1.9). Catalysed by 2-succinyl-5-enolpyruvyl-6-hydroxy-3-cyclohexene-1-carboxylate synthase: menD (CNQ82_04995).
3) 2-Succinyl-5-enolpyruvyl-6-hydroxy-3-cyclohexene-1-carboxylate <=> (1R,6R)-6-Hydroxy-2-succinylcyclohexa-2,4-diene-1-carboxylate. 2-Succinyl-5-enolpyruvyl-6-hydroxy-3-cyclohexene-1-carboxylate <=> (1R,6R)-6-Hydroxy-2-succinylcyclohexa-2,4-diene-1-carboxylate + Pyruvate (R08166, EC 4.2.99.20). Catalysed by 2-succinyl-6-hydroxy-2,4-cyclohexadiene-1-carboxylate synthase: menH (CNQ82_05000).
4) (1R,6R)-6-Hydroxy-2-succinylcyclohexa-2,4-diene-1-carboxylate <=> 2-Succinylbenzoate. 2-Succinylbenzoate + H2O <=> (1R,6R)-6-Hydroxy-2-succinylcyclohexa-2,4-diene-1-carboxylate (R04031, EC 4.2.1.113). Catalysed by o-succinylbenzoate synthase: menC (CNQ82_08755).
5) 2-Succinylbenzoate <=> 2-Succinylbenzoyl-CoA. ATP + 2-Succinylbenzoate + CoA <=> AMP + Diphosphate + 2-Succinylbenzoyl-CoA (R04030, EC 6.2.1.26). Catalysed by o-succinylbenzoate---CoA ligase: menE (CNQ82_08760).
6) 2-Succinylbenzoyl-CoA <=> 1,4-Dihydroxy-2-naphthoyl-CoA. 2-Succinylbenzoyl-CoA <=> 1,4-Dihydroxy-2-naphthoyl-CoA + H2O (R07263, EC 4.1.3.36). Catalysed by naphthoate synthase: menB (CNQ82_05005).
7) 1,4-Dihydroxy-2-naphthoyl-CoA <=> 1,4-Dihydroxy-2-naphthoate. 1,4-Dihydroxy-2-naphthoyl-CoA + H2O <=> 1,4-Dihydroxy-2-naphthoate + CoA (R07262, EC 3.1.2.28). Catalysed by 1,4-dihydroxy-2-naphthoyl-CoA hydrolase: CNQ82_04495.
8) 1,4-Dihydroxy-2-naphthoate + all-trans-Polyprenyl diphosphate <=> Demethylmenaquinol. all-trans-Polyprenyl diphosphate + 1,4-Dihydroxy-2-naphthoate <=> Demethylmenaquinol + Diphosphate + CO2 (R10757, EC 2.5.1.74). Catalysed by 1,4-dihydroxy-2-naphthoate polyprenyltransferase: CNQ82_04985.
9) Demethylmenaquinol <=> Menaquinol. Demethylmenaquinol + S-Adenosyl-L-methionine <=> Menaquinol + S-Adenosyl-L-homocysteine (R09736, EC 2.1.1.163). Catalysed by demethylmenaquinone methyltransferase / 2-methoxy-6-polyprenyl-1,4-benzoquinol methylase: CNQ82_07355.

Deoxyribonucleotide biosynthesis, ADP/GDP/CDP/UDP => dATP/dGTP/dCTP/dUTP (module M00053, complete in this genome):
1) ADP <=> dADP. dADP + Thioredoxin disulfide + H2O <=> Thioredoxin + ADP (R02017, EC 1.17.4.1). Catalysed by ribonucleoside-diphosphate reductase alpha chain: nrdE (CNQ82_03580); ribonucleoside-diphosphate reductase beta chain: nrdF (CNQ82_03585).
2) dADP <=> dATP. ATP + dADP <=> ADP + dATP (R01137, EC 2.7.4.6). Catalysed by nucleoside-diphosphate kinase: CNQ82_07345.
3) New starting compound: GDP <=> dGDP. dGDP + Thioredoxin disulfide + H2O <=> GDP + Thioredoxin (R02019, EC 1.17.4.1). Catalysed by ribonucleoside-diphosphate reductase alpha chain: nrdE; ribonucleoside-diphosphate reductase beta chain: nrdF.
4) dGDP <=> dGTP. ATP + dGDP <=> ADP + dGTP (R01857, EC 2.7.4.6). Catalysed by nucleoside-diphosphate kinase: CNQ82_07345.
5) New starting compound: CDP <=> dCDP. dCDP + Thioredoxin disulfide + H2O <=> Thioredoxin + CDP (R02024, EC 1.17.4.1). Catalysed by ribonucleoside-diphosphate reductase alpha chain: nrdE; ribonucleoside-diphosphate reductase beta chain: nrdF.
6) dCDP <=> dCTP. ATP + dCDP <=> ADP + dCTP (R02326, EC 2.7.4.6). Catalysed by nucleoside-diphosphate kinase: CNQ82_07345.
